Path2Models BMID000000142358: Methane metabolism
Organism: Desulfocapsa sulfexigens (strain DSM 10523 / SB164P1)
28 reactions and 45 genes.
The model assigns no subsystems; reactions are grouped by the KEGG pathway of their KEGG reaction, so a group may be only a fragment of its pathway. Arrows are two-way because the pipeline did not curate directions.

1. ATP:D-fructose-6-phosphate 1-phosphotransferase, EC 2.7.1.11
   H(+) + D-fructofuranose 1,6-bisphosphate(4-) + ADP ⇌ ATP + beta-D-fructofuranose 6-phosphate(2-)  (intracellular)
   Genes: UWK_01908 or UWK_03194 or UWK_03195

2. D-Fructose-1,6-bisphosphate 1-phosphohydrolase, EC 3.1.3.11
   H2O + D-fructofuranose 1,6-bisphosphate(4-) ⇌ beta-D-fructofuranose 6-phosphate(2-) + phosphate  (intracellular)
   Genes: UWK_03194 or UWK_03195 or UWK_01908

3. 3-Phosphoserine:2-oxoglutarate aminotransferase, EC 2.6.1.52
   2-oxoglutarate + O-phospho-L-serine ⇌ 3-phospho-hydroxypyruvate + L-glutamate  (intracellular)
   Genes: UWK_02889

4. 3-Phospho-D-glycerate:NAD+ 2-oxidoreductase, EC 1.1.1.95
   H(+) + NADH(2-) + 3-phospho-hydroxypyruvate ⇌ 3-phospho-D-glycerate + NAD(+)  (intracellular)
   Genes: UWK_00059 or UWK_02444 or UWK_02492

5. 2-Phospho-D-glycerate 2,3-phosphomutase, EC 5.4.2.1, 5.4.2.4
   3-phospho-D-glycerate ⇌ 2-phospho-D-glycerate  (intracellular)
   Genes: UWK_00456 or UWK_01876 or UWK_03186

6. 2-phospho-D-glycerate hydro-lyase (phosphoenolpyruvate-forming), EC 4.2.1.11
   H2O + phosphoenolpyruvate ⇌ 2-phospho-D-glycerate  (intracellular)
   Genes: UWK_01184

7. (S)-malate:NAD+ oxidoreductase, EC 1.1.1.299, 1.1.1.37, 1.1.1.38
   H(+) + NADH(2-) + oxaloacetate ⇌ NAD(+) + (S)-malate  (intracellular)
   Genes: UWK_03173

8. D-Glycerate:NAD+ 2-oxidoreductase, EC 1.1.1.26, 1.1.1.29, 1.1.1.79, 1.1.1.81
   H(+) + NADH(2-) + 3-hydroxypyruvate ⇌ D-glycerate + NAD(+)  (intracellular)
   Genes: UWK_03583

9. Formate:NAD+ oxidoreductase, EC 1.2.1.2
   formate + NAD(+) ⇌ NADH(2-) + CO(2)  (intracellular)
   Genes: UWK_00300 or UWK_01280 or UWK_01281 or UWK_01653 or UWK_01654 or UWK_02990 or UWK_02991 or UWK_03159 or UWK_03160

10. phosphate:oxaloacetate carboxy-lyase (adding phosphate;phosphoenolpyruvate-forming), EC 4.1.1.31
   H(+) + oxaloacetate + phosphate ⇌ CO(2) + H2O + phosphoenolpyruvate  (intracellular)
   Genes: UWK_00606

11. carbon-monoxide,water:ferredoxin oxidoreductase, EC 1.2.7.4
   CO(2) + reduced ferredoxin ⇌ oxidized ferredoxin + H2O + carbon monoxide(1+)  (intracellular)
   Genes: UWK_01293 or UWK_03164

12. carbon monoxide dehydrogenase/acetyl-CoA synthase (CODH/ACS), EC 1.2.7.4, 1.2.99.2, 2.1.1.245, 2.3.1.-, 2.3.1.169
   H(+) + acetyl-CoA(4-) + 5,6,7,8-tetrahydromethanopterin(3-) ⇌ CoA + 5-methyl-5,6,7,8-tetrahydromethanopterin + carbon monoxide(1+)  (intracellular)
   Genes: UWK_03161 or UWK_01293 or UWK_03164 or UWK_03162

13. pyruvate:ferredoxin 2-oxidoreductase (CoA-acetylating), EC 1.2.7.-, 1.2.7.1
   H(+) + CO(2) + reduced ferredoxin + acetyl-CoA(4-) ⇌ CoA + oxidized ferredoxin + pyruvate  (intracellular)
   Genes: UWK_03058 or UWK_03471

14. ATP:pyruvate,water phosphotransferase, EC 2.7.9.2
   H2O + pyruvate + ATP ⇌ 2 H(+) + AMP + phosphoenolpyruvate + phosphate  (intracellular)
   Genes: UWK_00627 or UWK_02355 or UWK_02650 or UWK_00304 or UWK_00318 or UWK_00709

15. Formylmethanofuran:(acceptor) oxidoreductase, EC 1.2.99.5
   4 H(+) + methanofuranate(4-) + CO(2) + AH2 ⇌ N-formylmethanofuran(5-) + H2O + an oxidized electron acceptor  (intracellular)
   Genes: UWK_02749 or UWK_03251

16. R08060, EC 1.2.99.5
   N-formylmethanofuran(5-) + H2O ⇌ methanofuranate(4-) + formate  (intracellular)
   Genes: UWK_02749 or UWK_03251

17. formate:NADP+ oxidoreductase, EC 1.2.1.2, 1.2.1.43
   formate + NADP(+) ⇌ CO(2) + NADPH  (intracellular)
   Genes: UWK_00300 or UWK_01280 or UWK_01281 or UWK_01653 or UWK_01654 or UWK_02990 or UWK_02991 or UWK_03159 or UWK_03160

18. methanol:NAD+ oxidoreductase, EC 1.1.1.244
   H(+) + NADH(2-) + formaldehyde ⇌ methanol + NAD(+)  (intracellular)
   Genes: UWK_00321

19. Methanol:oxygen oxidereductase, EC 1.1.3.13
   hydrogen peroxide + formaldehyde ⇌ methanol + dioxygen  (intracellular)
   Genes: UWK_00321

20. methanol:ferricytochrome-c oxidoreductase, EC 1.1.2.7
   2 H(+) + 2 ferrocytochrome c + formaldehyde ⇌ methanol + 2 ferricytochrome c  (intracellular)
   Genes: UWK_00321

21. acetyl-CoA:phosphate acetyltransferase, EC 2.3.1.8
   CoA + acetyl phosphate(2-) ⇌ acetyl-CoA(4-) + phosphate  (intracellular)
   Genes: UWK_00511

22. Acetate:CoA ligase (AMP-forming), EC 6.2.1.1
   diphosphate(3-) + AMP + acetyl-CoA(4-) ⇌ CoA + acetate + ATP  (intracellular)
   Genes: UWK_01695

23. ATP:acetate phosphotransferase, EC 2.7.2.1, 2.7.2.15
   acetyl phosphate(2-) + ADP ⇌ acetate + ATP  (intracellular)
   Genes: UWK_00319

24. Hydrogen:Coenzyme F420 oxidoreductase, EC 1.12.98.1
   H(+) + reduced coenzyme F420 ⇌ H(+) + coenzyme gamma-F420-2(4-) + H2  (intracellular)
   Genes: UWK_00468

25. Coenzyme B:coenzyme M:methanophenazine oxidoreductase, EC 1.8.98.1
   methanophenazine + coenzyme M + Coenzyme B ⇌ CoM-S-S-CoB(4-) + dihydromethanophenazine  (intracellular)
   Genes: UWK_01043 or UWK_03157

26. 5,10-Methylenetetrahydrofolate:glycine hydroxymethyltransferase, EC 2.1.2.1
   (6R)-5,10-methylenetetrahydrofolate + H2O + glycine ⇌ L-serine + (6S)-5,6,7,8-tetrahydrofolate  (intracellular)
   Genes: UWK_02573

27. 5,10-methylenetetrahydromethanopterin:glycine hydroxymethyltransferase, EC 2.1.2.-, 2.1.2.1
   H2O + glycine + 5,10-methylenetetrahydromethanopterin(3-) ⇌ L-serine + 5,6,7,8-tetrahydromethanopterin(3-)  (intracellular)
   Genes: UWK_02573

28. L-Serine:glyoxylate aminotransferase, EC 2.6.1.45
   L-serine + glyoxylate ⇌ glycine + 3-hydroxypyruvate  (intracellular)
   Genes: UWK_02573